beta-Alanine metabolism in Streptomyces griseus subsp. griseus (strain JCM 4626 / NBRC 13350)
Subsystem of Path2Models BMID000000140768, a genome-scale metabolic model of Streptomyces griseus subsp. griseus (strain JCM 4626 / NBRC 13350). It holds 12 reactions and 25 genes.
The model assigns no subsystems; reactions are grouped by the KEGG pathway of their KEGG reaction, so a group may be only a fragment of its pathway. Arrows are two-way because the pipeline did not curate directions.

1. 5,6-Dihydrouracil amidohydrolase (MNXR1580_i), EC 3.5.2.2
   H2O + 5,6-dihydrouracil <=> H(+) + N-carbamoyl-beta-alaninate  (intracellular)
   Genes: SGR_1231
   KEGG R02269

2. 4-aminobutanal:NAD+ 1-oxidoreductase (MNXR337_i), EC 1.2.1.-, 1.2.1.19, 1.2.1.3
   H2O + 4-ammoniobutanal + NAD(+) <=> 2 H(+) + NADH(2-) + 4-aminobutanoate  (intracellular)
   Genes: SGR_2630 or SGR_351 or SGR_5794 or SGR_6067
   KEGG R02549

3. 3-Oxopropanoate:NAD+ oxidoreductase (decarboxylating, CoA-acetylating) (MNXR3607_i), EC 1.2.1.-, 1.2.1.18, 1.2.1.27
   CoA + 3-oxopropanoate + NAD(+) <=> NADH(2-) + CO(2) + acetyl-CoA(4-)  (intracellular)
   Genes: SGR_1215 or SGR_4838
   KEGG R00705

4. 3-Oxopropanoate:NADP+ oxidoreductase (decarboxylating, CoA-acetylating) (MNXR5704_i), EC 1.2.1.-, 1.2.1.18
   CO(2) + acetyl-CoA(4-) + NADPH <=> CoA + 3-oxopropanoate + NADP(+)  (intracellular)
   Genes: SGR_1215 or SGR_4838
   KEGG R00706

5. beta-alanine:2-oxoglutarate aminotransferase (MNXR32735_i), EC 2.6.1.19, 2.6.1.55
   3-oxopropanoate + L-glutamate <=> beta-alanine zwitterion + 2-oxoglutarate  (intracellular)
   Genes: SGR_3382 or SGR_1232 or SGR_1829
   KEGG R00908

6. (R)-Pantoate:beta-alanine ligase (AMP-forming) (MNXR4088_i), EC 6.3.2.1
   H(+) + diphosphate(3-) + AMP + (R)-pantothenate <=> beta-alanine zwitterion + ATP + (R)-pantoate  (intracellular)
   Genes: SGR_4108
   KEGG R02473

7. L-aspartate 1-carboxy-lyase (beta-alanine-forming) (MNXR855_i), EC 4.1.1.11, 4.1.1.15
   H(+) + L-aspartate(1-) <=> CO(2) + beta-alanine zwitterion  (intracellular)
   Genes: SGR_4077 or SGR_775
   KEGG R00489

8. 3-aminopropanal:NAD+ oxidoreductase (MNXR938_i), EC 1.2.1.-, 1.2.1.19, 1.2.1.3, 1.2.1.5, 1.2.1.8
   H2O + 3-ammoniopropanal + NAD(+) <=> 2 H(+) + NADH(2-) + beta-alanine zwitterion  (intracellular)
   Genes: SGR_2630 or SGR_351 or SGR_5794 or SGR_6067
   KEGG R00904

9. L-Alanine:3-oxopropanoate aminotransferase (MNXR738_i), EC 2.6.1.18
   3-oxopropanoate + L-alanine zwitterion <=> beta-alanine zwitterion + pyruvate  (intracellular)
   Genes: SGR_1232 or SGR_1829 or SGR_3382
   KEGG R00907

10. S-adenosylmethioninamine:spermidine 3-aminopropyltransferase (MNXR4895_i), EC 2.5.1.16, 2.5.1.22
   H(+) + 5'-S-methyl-5'-thioadenosine + spermine(4+) <=> spermidine(3+) + S-adenosylmethioninaminium  (intracellular)
   Genes: SGR_3422
   KEGG R02869

11. Propanoyl-CoA:(acceptor) 2,3-oxidoreductase (MNXR55842_i), EC 1.3.8.7, 1.3.99.3
   H(+) + propionyl-CoA(4-) + FAD <=> H(+) + FADH2 + acryloyl-CoA(4-)  (intracellular)
   Genes: SGR_1563 or SGR_4769 or SGR_5810 or SGR_6453 or SGR_995
   KEGG R00924

12. 3-Hydroxypropionyl-CoA hydro-lyase (MNXR4458_i), EC 4.2.1.116, 4.2.1.17
   H2O + acryloyl-CoA(4-) <=> 3-hydroxypropanoyl-CoA(4-)  (intracellular)
   Genes: SGR_1217 or SGR_1219 or SGR_3090 or SGR_5500 or SGR_6832 or SGR_993
   KEGG R03045

Genes: SGR_1231, SGR_2630, SGR_351, SGR_5794, SGR_6067, SGR_3422, SGR_1563, SGR_4769, SGR_5810, SGR_6453, SGR_995, SGR_1217, SGR_1219, SGR_3090, SGR_5500, SGR_6832, SGR_993, SGR_1215, SGR_4838, SGR_3382, SGR_1232, SGR_1829, SGR_4108, SGR_4077, SGR_775